Path2Models BMID000000140515: Glycolysis / Gluconeogenesis
Organism: Clostridium perfringens (strain ATCC 13124 / NCTC 8237 / Type A)
44 reactions and 53 genes.
The model assigns no subsystems; reactions are grouped by the KEGG pathway of their KEGG reaction, so a group may be only a fragment of its pathway. Arrows are two-way because the pipeline did not curate directions.

1. D-fructose-1,6-bisphosphate D-glyceraldehyde-3-phosphate-lyase (glycerone-phosphate-forming), EC 4.1.2.13
   D-fructofuranose 1,6-bisphosphate(4-) <-> D-glyceraldehyde 3-phosphate + glycerone phosphate  (intracellular)
   Genes: CPF_0081 or CPF_1557 or MetaCyc_GHAW_90_MONOMER or MetaCyc_GHAW_1575_MONOMER
   KEGG R01068, R01070

2. D-glyceraldehyde-3-phosphate:NAD+ oxidoreductase (phosphorylating), EC 1.2.1.12, 1.2.1.13, 1.2.1.59
   H(+) + NADH(2-) + 3-phosphonato-D-glyceroyl phosphate(4-) <-> D-glyceraldehyde 3-phosphate + NAD(+) + phosphate  (intracellular)
   Genes: CPF_1511 or MetaCyc_GHAW_1529_MONOMER
   KEGG R01061

3. D-glyceraldehyde-3-phosphate aldose-ketose-isomerase, EC 5.3.1.1
   glycerone phosphate <-> D-glyceraldehyde 3-phosphate  (intracellular)
   Genes: CPF_1509 or MetaCyc_GHAW_1527_MONOMER
   KEGG R01015

4. D-glyceraldehyde 3-phosphate:NADP+ oxidoreductase, EC 1.2.1.9
   H2O + NADP(+) + D-glyceraldehyde 3-phosphate <-> 2 H(+) + 3-phospho-D-glycerate + NADPH  (intracellular)
   Genes: CPF_2748 or MetaCyc_GHAW_2765_MONOMER
   KEGG R01058

5. 2-Phospho-D-glycerate 2,3-phosphomutase, EC 5.4.2.1, 5.4.2.4
   3-phospho-D-glycerate <-> 2-phospho-D-glycerate  (intracellular)
   Genes: CPF_0078 or CPF_1508 or MetaCyc_GHAW_87_MONOMER or MetaCyc_GHAW_1311_MONOMER or MetaCyc_GHAW_1526_MONOMER
   KEGG R01518

6. 2-phospho-D-glycerate hydro-lyase (phosphoenolpyruvate-forming), EC 4.2.1.11
   H2O + phosphoenolpyruvate <-> 2-phospho-D-glycerate  (intracellular)
   Genes: CPF_1505 or MetaCyc_GHAW_1523_MONOMER
   KEGG R00658

7. ATP:3-phospho-D-glycerate 1-phosphotransferase, EC 2.7.2.3
   3-phosphonato-D-glyceroyl phosphate(4-) + ADP <-> 3-phospho-D-glycerate + ATP  (intracellular)
   Genes: CPF_1510 or MetaCyc_GHAW_1528_MONOMER
   KEGG R01512

8. D-glyceraldehyde-3-phosphate:ferredoxin oxidoreductase, EC 1.2.7.5, 1.2.7.6
   2 H(+) + 3-phospho-D-glycerate + 2 reduced ferredoxin <-> 2 oxidized ferredoxin + H2O + D-glyceraldehyde 3-phosphate  (intracellular)
   Genes: CPF_2748
   KEGG R07159

9. D-glyceraldehyde-3-phosphate:NADP+ oxidoreductase (phosphorylating), EC 1.2.1.13, 1.2.1.59
   H(+) + 3-phosphonato-D-glyceroyl phosphate(4-) + NADPH <-> NADP(+) + D-glyceraldehyde 3-phosphate + phosphate  (intracellular)
   Genes: CPF_1511
   KEGG R01063

10. Acetaldehyde:NADP+ oxidoreductase, EC 1.2.1.3, 1.2.1.4, 1.2.1.5
   H2O + NADP(+) + acetaldehyde <-> 2 H(+) + acetate + NADPH  (intracellular)
   Genes: CPF_2610
   KEGG R00711

11. Acetaldehyde:NAD+ oxidoreductase, EC 1.17.1.4, 1.2.1.18, 1.2.1.19, 1.2.1.21, 1.2.1.22, 1.2.1.24, 1.2.1.28, 1.2.1.3, 1.2.1.31, 1.2.1.32, 1.2.1.36, 1.2.1.39, 1.2.1.41, 1.2.1.46, 1.2.1.47, 1.2.1.48, 1.2.1.5, 1.2.1.69, 1.2.1.8, 1.5.1.12
   H2O + acetaldehyde + NAD(+) <-> 2 H(+) + NADH(2-) + acetate  (intracellular)
   Genes: CPF_2610 or MetaCyc_GHAW_2627_MONOMER
   KEGG R00710

12. Acetate:CoA ligase (AMP-forming), EC 6.2.1.1
   diphosphate(3-) + AMP + acetyl-CoA(4-) <-> CoA + acetate + ATP  (intracellular)
   KEGG R00235

13. Acetate:CoA ligase (ADP-forming), EC 6.2.1.13
   CoA + acetate + ATP <-> acetyl-CoA(4-) + ADP + phosphate  (intracellular)
   KEGG R00229

14. pyruvate:ferredoxin 2-oxidoreductase (CoA-acetylating), EC 1.2.7.-, 1.2.7.1
   H(+) + CO(2) + reduced ferredoxin + acetyl-CoA(4-) <-> CoA + oxidized ferredoxin + pyruvate  (intracellular)
   Genes: CPF_2318 or CPF_1356 or MetaCyc_GHAW_2332_MONOMER
   KEGG R01196

15. (S)-Lactate:NAD+ oxidoreductase, EC 1.1.1.27
   H(+) + NADH(2-) + pyruvate <-> (S)-lactate + NAD(+)  (intracellular)
   Genes: CPF_0098 or MetaCyc_GHAW_107_MONOMER
   KEGG R00703

16. ethanol:NAD+ oxidoreductase, EC 1.1.1.1, 1.1.1.6, 1.1.1.71, 1.1.1.78
   H(+) + NADH(2-) + acetaldehyde <-> ethanol + NAD(+)  (intracellular)
   Genes: CPF_0451 or CPF_2855 or MetaCyc_GHAW_89_MONOMER or MetaCyc_GHAW_903_MONOMER
   KEGG R00754

17. Ethanol:NADP+ oxidoreductase, EC 1.1.1.1, 1.1.1.184, 1.1.1.191, 1.1.1.2, 1.1.1.21, 1.1.1.215, 1.1.1.263, 1.1.1.265, 1.1.1.283, 1.1.1.71, 1.1.1.72, 1.1.1.79, 1.1.1.91
   H(+) + NADPH + acetaldehyde <-> ethanol + NADP(+)  (intracellular)
   Genes: CPF_0451 or CPF_2855
   KEGG R00746

18. ethanol:cytochrome c oxidoreductase, EC 1.1.2.8
   2 H(+) + 2 ferrocytochrome c + acetaldehyde <-> 2 ferricytochrome c + ethanol  (intracellular)
   Genes: CPF_0451 or CPF_2855
   KEGG R05198

19. ethanol:cytochrome c oxidoreductase, EC 1.1.2.7
   2 H(+) + 2 a reduced cytochrome cL + acetaldehyde <-> ethanol + 2 Cytochrome cL  (intracellular)
   Genes: CPF_0451 or CPF_2855
   KEGG R09127

20. ATP:pyruvate 2-O-phosphotransferase, EC 2.7.1.40
   pyruvate + ATP <-> H(+) + ADP + phosphoenolpyruvate  (intracellular)
   Genes: CPF_0351 or CPF_1281 or CPF_2404 or CPF_2227 or MetaCyc_GHAW_366_MONOMER or MetaCyc_GHAW_2418_MONOMER
   KEGG R00200

21. ATP:oxaloacetate carboxy-lyase (transphosphorylating;phosphoenolpyruvate-forming), EC 4.1.1.49
   CO(2) + ADP + phosphoenolpyruvate <-> ATP + oxaloacetate  (intracellular)
   Genes: CPF_1350
   KEGG R00341

22. GTP:oxaloacetate carboxy-lyase (adding GTP;phosphoenolpyruvate-forming), EC 4.1.1.32
   H(+) + oxaloacetate + GTP <-> CO(2) + GDP(2-) + phosphoenolpyruvate  (intracellular)
   Genes: CPF_1350
   KEGG R00431

23. ITP:oxaloacetate carboxy-lyase (adding ITP; phosphoenolpyruvate-forming), EC 4.1.1.32, 4.1.1.49
   H(+) + CO(2) + phosphoenolpyruvate + IDP <-> ITP(3-) + oxaloacetate  (intracellular)
   Genes: CPF_1350
   KEGG R00726

24. pyruvate:thiamin diphosphate acetaldehydetransferase (decarboxylating), EC 1.2.4.1, 2.2.1.6, 4.1.1.1
   H(+) + H(+) + pyruvate + Thiamine diphosphate <-> CO(2) + 2-Hydroxyethyl-ThPP  (intracellular)
   KEGG R00014

25. ATP:D-fructose-6-phosphate 1-phosphotransferase, EC 2.7.1.11
   H(+) + D-fructofuranose 1,6-bisphosphate(4-) + ADP <-> ATP + beta-D-fructofuranose 6-phosphate(2-)  (intracellular)
   Genes: CPF_0350 or CPF_1389 or CPF_1718 or MetaCyc_GHAW_1407_MONOMER or MetaCyc_GHAW_365_MONOMER or MetaCyc_GHAW_1734_MONOMER
   KEGG R00756, R04779

26. alpha-D-Glucose 6-phosphate ketol-isomerase, EC 5.3.1.9
   beta-D-fructofuranose 6-phosphate(2-) <-> alpha-D-glucose 6-phosphate(2-)  (intracellular)
   Genes: CPF_2549 or MetaCyc_GHAW_2566_MONOMER
   KEGG R02740

27. Protein-N(pai)-phosphohistidine:sugar N(pai)-phosphotransferase, EC 2.7.1.69
   2 H(+) + alpha-D-glucose 6-phosphate(2-) + Protein histidine <-> D-glucopyranose + Protein N(pi)-phospho-L-histidine  (intracellular)
   Genes: CPF_0070 or CPF_0422
   KEGG R02738

28. Protein-N(pai)-phosphohistidine:sugar N(pai)-phosphotransferase, EC 2.7.1.69
   2 H(+) + arbutin 6-phosphate + Protein histidine <-> hydroquinone O-beta-D-glucopyranoside + Protein N(pi)-phospho-L-histidine  (intracellular)
   Genes: CPF_0070
   KEGG R05132

29. Protein-N(pai)-phosphohistidine:sugar N(pai)-phosphotransferase, EC 2.7.1.69
   2 H(+) + salicin-6-phosphate + Protein histidine <-> salicin + Protein N(pi)-phospho-L-histidine  (intracellular)
   Genes: CPF_0070
   KEGG R04394

30. alpha-D-Glucose 1-phosphate 1,6-phosphomutase, EC 5.4.2.10, 5.4.2.2, 5.4.2.5, 5.4.2.6, 5.4.2.8
   alpha-D-glucose 6-phosphate(2-) <-> alpha-D-glucose 1-phosphate(2-)  (intracellular)
   Genes: CPF_2127 or MetaCyc_GHAW_2141_MONOMER
   KEGG R00959

31. alpha-D-Glucose 6-phosphate ketol-isomerase, EC 5.1.3.15, 5.3.1.9
   alpha-D-glucose 6-phosphate(2-) <-> beta-D-glucose 6-phosphate(2-)  (intracellular)
   Genes: CPF_2549
   KEGG R02739

32. D-glucose-6-phosphate aldose-ketose-isomerase, EC 5.3.1.9
   beta-D-fructofuranose 6-phosphate(2-) <-> beta-D-glucose 6-phosphate(2-)  (intracellular)
   Genes: CPF_2549 or MetaCyc_GHAW_2566_MONOMER
   KEGG R00771, R03321

33. ATP:beta-D-glucose 6-phosphotransferase, EC 2.7.1.1, 2.7.1.2
   H(+) + beta-D-glucose 6-phosphate(2-) + ADP <-> beta-D-glucose + ATP  (intracellular)
   Genes: CPF_0076 or MetaCyc_GHAW_85_MONOMER
   KEGG R01600

34. D-glucose 1-epimerase, EC 5.1.3.3
   beta-D-glucose <-> alpha-D-glucose  (intracellular)
   Genes: CPF_1551
   KEGG R01602

35. ATP:alpha-D-glucose 6-phosphotransferase, EC 2.7.1.1, 2.7.1.2
   H(+) + alpha-D-glucose 6-phosphate(2-) + ADP <-> ATP + alpha-D-glucose  (intracellular)
   Genes: CPF_0076
   KEGG R01786

36. alpha-D-Glucose 6-phosphate phosphohydrolase, EC 3.1.3.9
   H2O + alpha-D-glucose 6-phosphate(2-) <-> phosphate + alpha-D-glucose  (intracellular)
   Genes: CPF_0076
   KEGG R01788

37. Polyphosphate:D-glucose 6-phosphotransferase, EC 2.7.1.63
   an oligophosphate + alpha-D-glucose <-> an oligophosphate + alpha-D-glucose 6-phosphate(2-)  (intracellular)
   Genes: CPF_0076
   KEGG R02189

38. Polyphosphate:D-glucose 6-phosphotransferase, EC 2.7.1.63
   beta-D-glucose + an oligophosphate <-> an oligophosphate + beta-D-glucose 6-phosphate(2-)  (intracellular)
   Genes: CPF_0076
   KEGG R02187

39. Arbutin 6-phosphate glucohydrolase, EC 3.2.1.86
   H2O + arbutin 6-phosphate <-> hydroquinone + beta-D-glucose 6-phosphate(2-)  (intracellular)
   Genes: CPF_2609
   KEGG R05133

40. Salicin 6-phosphate glucohydrolase, EC 3.2.1.86
   H2O + salicin-6-phosphate <-> salicyl alcohol + beta-D-glucose 6-phosphate(2-)  (intracellular)
   Genes: CPF_2609
   KEGG R05134

41. ADP:D-glucose 6-phosphotransferase, EC 2.7.1.147
   H(+) + AMP + beta-D-glucose 6-phosphate(2-) <-> beta-D-glucose + ADP  (intracellular)
   Genes: CPF_0076
   KEGG R09086

42. ADP:D-glucose 6-phosphotransferase, EC 2.7.1.147
   H(+) + AMP + alpha-D-glucose 6-phosphate(2-) <-> ADP + alpha-D-glucose  (intracellular)
   Genes: CPF_0076
   KEGG R09085

43. D-Fructose-1,6-bisphosphate 1-phosphohydrolase, EC 3.1.3.11
   H2O + D-fructofuranose 1,6-bisphosphate(4-) <-> beta-D-fructofuranose 6-phosphate(2-) + phosphate  (intracellular)
   Genes: CPF_0350 or CPF_1389 or CPF_1718
   KEGG R00762, R04780

44. ADP:D-fructose-6-phosphate 1-phosphotransferase, EC 2.7.1.146
   H(+) + AMP + D-fructofuranose 1,6-bisphosphate(4-) <-> ADP + beta-D-fructofuranose 6-phosphate(2-)  (intracellular)
   Genes: CPF_0350 or CPF_1389 or CPF_1718
   KEGG R05805, R09084